AGORA2 Streptococcus pneumoniae SP9 BS68: Vitamin B2 metabolism
Organism: Streptococcus pneumoniae SP9 BS68
11 reactions and 9 genes.

- D-ribulose 5-phosphate(2-) → 3,4-dihydroxy-2-butanone 4-phosphate + Formate + proton in the cytosol. 3,4-Dihydroxy-2-butanone-4-phosphate synthase (EC 4.1.99.12), encoded by 406558.6.675_6.peg.
- 4-(1-D-Ribitylamino)-5-aminouracil + 3,4-dihydroxy-2-butanone 4-phosphate → 6,7-Dimethyl-8-(1-D-ribityl)lumazine + 2 Water + hydrogenphosphate in the cytosol. riboflavin synthase (EC 2.5.1.9), encoded by 406558.6.674_8.peg.
- 2 6,7-Dimethyl-8-(1-D-ribityl)lumazine → 4-(1-D-Ribitylamino)-5-aminouracil + Riboflavin in the cytosol. riboflavin synthase (EC 2.5.1.9), encoded by 406558.6.676_10.peg.
- ATP + Riboflavin → ADP + FMN + proton in the cytosol. Riboflavin Kinase (EC 2.7.1.26), encoded by 406558.6.1948_17_19.peg.
- ATP + FMN + proton → Flavin adenine dinucleotide oxidized + Diphosphate in the cytosol. FMN Adenylyltransferase (EC 2.7.7.2), encoded by 406558.6.1948_17_19.peg.
- 2,5-Diamino-6-(ribosylamino)-4-(3H)-pyrimidinone 5-phosphate + Water + proton → 5-Amino-6-(5-phosphoribosylamino)uracil + Ammonium in the cytosol. diaminohydroxyphosphoribosylaminopryrimidine deaminase (25drapp) (EC 3.5.4.26), encoded by 406558.6.677_2_5.peg.
- 5-Amino-6-(5-phosphoribosylamino)uracil + proton + Nicotinamide adenine dinucleotide phosphate - reduced → 5-Amino-6-(5-phosphoribitylamino)uracil + Nicotinamide adenine dinucleotide phosphate in the cytosol. 5-amino-6-(5-phosphoribosylamino)uracil reductase (EC 1.1.1.193), encoded by 406558.6.677_2_5.peg.
- 4 Fe2+ + 4 proton + O2 → 4 Fe3+ + 2 Water in the cytosol. Ferroxidase (EC 1.16.3.1), encoded by CGSSP9BS68_RS18445.
- GTP + 3 Water → 2,5-Diamino-6-hydroxy-4-(5-phosphoribosylamino)-pyrimidine + Formate + 2 proton + Diphosphate in the cytosol. GTP cyclohydrolase II (EC 3.5.4.25), encoded by 406558.6.675_6.peg.
- 2,5-Diamino-6-hydroxy-4-(5-phosphoribosylamino)-pyrimidine + Water + proton → 5-Amino-6-(5-phosphoribosylamino)uracil + Ammonium in the cytosol. diaminohydroxyphosphoribosylaminopyrimidine deaminase (EC 3.5.4.26), encoded by CGSSP9BS68_RS16090 and CGSSP9BS68_RS16090.
- ATP + GTP → AMP + Guanosine 3-diphosphate 5-triphosphate + proton in the cytosol. GTP diphosphokinase (EC 2.7.6.5), encoded by CGSSP9BS68_RS22960 or CGSSP9BS68_RS20955.